Cardiolipin Biosynthesis CL(20:5(5Z,8Z,11Z,14Z,17Z)/18:2(9Z,12Z)/22:5(7Z,10Z,13Z,16Z,19Z)/22:6(4Z,7Z,10Z,13Z,16Z,19Z)) (SMP0243213)

Organism: Homo sapiens
Category: Metabolite Pathway / Metabolic

Description
Cardiolipin (CL) is an important component of the inner mitochondrial membrane where it constitutes about 20% of the total lipid composition. It is essential for the optimal function of numerous enzymes that are involved in mitochondrial energy metabolism (Wikipedia). Cardiolipin biosynthesis occurs mainly in the mitochondria, but there also exists an alternative synthesis route for CDP-diacylglycerol that takes place in the endoplasmic reticulum. This second route may supplement this pathway. All membrane-localized enzymes are coloured dark green in the image. First, dihydroxyacetone phosphate (or glycerone phosphate) from glycolysis is used by the cytosolic enzyme glycerol-3-phosphate dehydrogenase [NAD(+)] to synthesize sn-glycerol 3-phosphate. Second, the mitochondrial outer membrane enzyme glycerol-3-phosphate acyltransferase esterifies an acyl-group to the sn-1 position of sn-glycerol 3-phosphate to form 1-acyl-sn-glycerol 3-phosphate (lysophosphatidic acid or LPA). Third, the enzyme 1-acyl-sn-glycerol-3-phosphate acyltransferase converts LPA into phosphatidic acid (PA or 1,2-diacyl-sn-glycerol 3-phosphate) by esterifying an acyl-group to the sn-2 position of the glycerol backbone. PA is then transferred to the inner mitochondrial membrane to continue cardiolipin synthesis. Fourth, magnesium-dependent phosphatidate cytidylyltransferase catalyzes the conversion of PA into CDP-diacylglycerol. Fifth, CDP-diacylglycerol--glycerol-3-phosphate 3-phosphatidyltransferase synthesizes phosphatidylglycerophosphate (PGP). Sixth, phosphatidylglycerophosphatase and protein-tyrosine phosphatase dephosphorylates PGP to form phosphatidylglycerol (PG). Last, cardiolipin synthase catalyzes the synthesis of cardiolipin by transferring a phosphatidyl group from a second CDP-diacylglycerol to PG. It requires a divalent metal cation cofactor.

Reactions among these elements
1. Dihydroxyacetone phosphate + NADH => Glycerol 3-phosphate + NAD; catalysed by Glycerol-3-phosphate dehydrogenase [NAD(+)], cytoplasmic (GPD1)
2. Eicosapentaenoyl-CoA + Glycerol 3-phosphate => Coenzyme A + LysoPA(20:5(5Z,8Z,11Z,14Z,17Z)/0:0); catalysed by Glycerol-3-phosphate acyltransferase (GPAM)

Proteins
Glycerol-3-phosphate dehydrogenase [NAD(+)], cytoplasmic (GPD1, P21695); 1-Acyl-sn-glycerol-3-phosphate acyltransferase epsilon (AGPAT5, Q9NUQ2); Phosphatidate cytidylyltransferase 2 (CDS2, O95674); CDP-diacylglycerol--glycerol-3-phosphate 3-phosphatidyltransferase, mitochondrial (PGS1, Q32NB8); Phosphatidylglycerophosphatase and protein-tyrosine phosphatase 1 (PTPMT1, Q8WUK0); Cardiolipin synthase (CRLS1, Q9UJA2); Glycerol-3-phosphate acyltransferase

Genes in the diagram
GPAM

Metabolites
CDP-DG(22:5(7Z,10Z,13Z,16Z,19Z)/22:6(4Z,7Z,10Z,13Z,16Z,19Z)); Coenzyme A; Cytidine monophosphate; Cytidine triphosphate; Dihydroxyacetone phosphate; Eicosapentaenoyl-CoA; Glycerol 3-phosphate; Hydrogen Ion; Linoleoyl-CoA; LysoPA(20:5(5Z,8Z,11Z,14Z,17Z)/0:0); NAD; NADH; PA(20:5(5Z,8Z,11Z,14Z,17Z)/18:2(9Z,12Z)); PG(16:0/16:0); Phosphate; Pyrophosphate; Water

References
PMID 16678169, PMID 21173190, PMID 22409430, PMID 16460752, PMID 24549054, PMID 7772607, PMID 14702039, PMID 17974005